One subsystem of Path2Models BMID000000142408, a genome-scale metabolic model of Staphylococcus aureus (strain JKD6159): 3 reactions and 2 genes.
The model assigns no subsystems; reactions are grouped by the KEGG pathway of their KEGG reaction, so a group may be only a fragment of its pathway. Arrows are two-way because the pipeline did not curate directions.

reaction | equation | compartment | EC | gene rule | PMID
ATP:D-glucose 6-phosphotransferase | H(+) + beta-D-glucose 6-phosphate(2-) + ADP <=> ATP + D-glucopyranose | intracellular | 2.7.1.1, 2.7.1.2 | SAA6159_01482 | -
FMNH2:NADP+ oxidoreductase | 2 H(+) + flavin mononucleotide + NADPH <=> FMNH2 + NADP(+) | intracellular | 1.5.1.-, 1.5.1.29, 1.5.1.38, 1.5.1.39 | SAA6159_00314 | -
FMNH2:NAD+ oxidoreductase | 2 H(+) + NADH(2-) + flavin mononucleotide <=> FMNH2 + NAD(+) | intracellular | 1.5.1.-, 1.5.1.29, 1.5.1.39, 1.5.1.41, 1.5.1.42 | SAA6159_00314 | -

Subsystem: Butirosin and neomycin biosynthesis